AGORA2 Klebsiella pneumoniae VAKPC269: Methionine and cysteine metabolism
Organism: Klebsiella pneumoniae VAKPC269
36 reactions and 56 genes.
Reactions are grouped by the subsystem they have in other AGORA2 strains.

reaction | equation | compartment | EC | gene rule | PMID
2-Hydroxy-3-keto-5-methylthiopentenyl-1-phosphate isomerase | 2-Hydroxy-3-keto-5-methylthiopentenyl-1-phosphate -> 2,3-diketo-5-methylthio-1-phosphopentane | cytoplasm | 5.3.2.5 | HK43_RS23110 | -
Acireductone Synthase (Homo Sapiens) | 2,3-diketo-5-methylthio-1-phosphopentane + H2O -> 1,2-Dihydroxy-5-(Methylthio)Pent-1-En-3-One + H+ + phosphate | cytoplasm | - | HK43_RS23110 | -
Acireductone Dixoygenase 1 (Homo Sapiens) | 1,2-Dihydroxy-5-(Methylthio)Pent-1-En-3-One + O2 -> 2-keto-4-methylthiobutyrate + Formate + H+ | cytoplasm | - | WP_002894357.1 or HK43_RS23105 | -
2-keto-4-methylthiobutyrate transamination | 2-keto-4-methylthiobutyrate + L-glutamate -> 2-Oxoglutarate + L-methionine | cytoplasm | 2.6.1.5, 2.6.1.57 | HK43_RS23115 | -
Cysteine Transaminase | 2-Oxoglutarate + L-cysteine <-> L-glutamate + 3-mercaptopyruvate | cytoplasm | 2.6.1.1, 2.6.1.3 | WP_002883310.1 | -
3-Mercaptopyruvate:Cyanide Sulfurtransferase | 3-mercaptopyruvate + Sulfite -> Pyruvate + thiosulfate(2-) | cytoplasm | 2.8.1.2 | WP_002895580.1 or HK43_RS10525 | -
3-sulfolactate bisulfite-lyase | 3-Sulfolactate <-> H+ + Pyruvate + Sulfite | cytoplasm | - | HK43_RS08780 or WP_002907764.1 | -
cysteine synthase (Thiosulfate) | O-Acetyl-L-serine + Reduced thioredoxin + thiosulfate(2-) <-> Acetate + L-cysteine + H+ + Sulfite + Oxidized thioredoxin | cytoplasm | 2.5.1.47 | WP_002891871.1 or HK43_RS14450 | -
Cysteine Desulfhydrase | L-cysteine + H2O -> Hydrogen sulfide + Ammonium + Pyruvate | cytoplasm | 4.4.1.1 | HK43_RS14715 or WP_002882943.1 or WP_004150915.1 or WP_004149836.1 or HK43_RS01615 | -
cysteine synthase | O-Acetyl-L-serine + Hydrogen sulfide -> Acetate + L-cysteine + H+ | cytoplasm | 2.5.1.47 | 1284826.3.2230_8.peg or 1284826.3.2285_5.peg or 1284826.3.2293_7.peg or 1284826.3.4176_7.peg | -
O-Acetyl-L-homoserine succinate-lyase (adding cysteine) | O-Acetyl-L-homoserine + L-cysteine -> Acetate + L-cystathionine + H+ | cytoplasm | 2.5.1.48 | 1284826.3.3314.peg | -
Cystathionine G-Lyase | L-cystathionine + H2O -> 2-Oxobutanoate + L-cysteine + Ammonium | cytoplasm | 4.4.1.1 | HK43_RS14715 | -
O-succinylhomoserine lyase (elimination), reversible | H2O + O-Succinyl-L-homoserine <-> 2-Oxobutanoate + H+ + Ammonium + Succinate | cytoplasm | 4.2.99.9 | HK43_RS09345 | -
O-succinylhomoserine lyase reversible | L-cysteine + O-Succinyl-L-homoserine <-> L-cystathionine + H+ + Succinate | cytoplasm | 4.2.99.9 | HK43_RS09345 | -
cystathionine b-lyase | L-cystathionine + H2O -> L-homocysteine + Ammonium + Pyruvate | cytoplasm | 4.4.1.8 | HK43_RS01615 or WP_004149836.1 or WP_004150915.1 or WP_002882943.1 | -
Adenosylhomocysteinase | S-Adenosyl-L-homocysteine + H2O <-> Adenosine + L-homocysteine | cytoplasm | 3.3.1.1 | WP_004151492.1 or HK43_RS25080 or WP_002890202.1 or WP_002893884.1 or HK43_RS04620 | -
Cystathionine Beta-Synthase | L-homocysteine + L-serine -> L-cystathionine + H2O | cytoplasm | 4.2.1.22 | 1284826.3.2230_8.peg or 1284826.3.2285_5.peg or 1284826.3.2293_7.peg or 1284826.3.4176_7.peg | -
homocysteine S-methyltransferase | S-Adenosyl-L-methionine + L-homocysteine -> S-Adenosyl-L-homocysteine + H+ + L-methionine | cytoplasm | 2.1.1.10 | 1284826.3.4278.peg | -
Methyltransferase | 5 Methyltetrahydropteroyltri L glutamate + S-Adenosyl-L-homocysteine + H+ <-> S-Adenosyl-L-methionine + Tetrahydropteroyltri L glutamate | cytoplasm | 2.1.1.- | WP_002909005.1 or HK43_RS19465 or HK43_RS22375 | -
S-adenosyl-L-methionine:(S)-coclaurine-N-methyltransferase | S-Adenosyl-L-methionine + (S)-Coclaurine <-> S-Adenosyl-L-homocysteine + H+ + (S)-N-Methylcoclaurine | cytoplasm | - | WP_004151628.1 or HK43_RS03180 | -
S-adenosylhomocysteine nucleosidase reversible | S-Adenosyl-L-homocysteine + H2O <-> Adenine + S-Ribosyl-L-homocysteine | cytoplasm | 3.2.2.9 | HK43_RS16445 and HK43_RS16445 | -
S-ribosylhomocysteine cleavage enzyme | S-Ribosyl-L-homocysteine -> 4,5-dihydroxy-2,3-pentanedione + L-homocysteine | cytoplasm | 4.4.1.21 | WP_002914351.1 or HK43_RS03215 | -
Homocysteine Methyltransferase | L-homocysteine + S-Methyl-L-methionine -> H+ + 2 L-methionine | cytoplasm | 2.1.1.10 | HK43_RS04580 or WP_004144601.1 | -
Methionine Adenosyltransferase | ATP + H2O + L-methionine -> S-Adenosyl-L-methionine + phosphate + Diphosphate | cytoplasm | 2.5.1.6 | HK43_RS06430 | -
S-adenosyl-L-methionine:S-adenosyl-L-methionine 3-amino-3-carboxypropyltransferase | 3 S-Adenosyl-L-methionine <-> 3 5-Methylthioadenosine + 4 H+ + Nicotianamine | cytoplasm | - | HK43_RS14450 or WP_002891871.1 | -
methionine g lyase | H2O + L-methionine -> 2-Oxobutanoate + Methanethiol + Ammonium | cytoplasm | 4.4.1.11 | HK43_RS13565 | -
L-methionine methanethiol-lyase | L-methionine <-> 2-Aminobut-2-enoate + Methanethiol | cytoplasm | - | HK43_RS13565 | -
L-methionine-S-oxide reductase, reversible | L-Methionine Sulfoxide + Reduced thioredoxin <-> H2O + L-methionine + Oxidized thioredoxin | cytoplasm | 1.8.4.13, 1.8.4.14 | HK43_RS25370 | -
Methionine Synthase | 5-Methyltetrahydrofolate + L-homocysteine -> H+ + L-methionine + 5,6,7,8-Tetrahydrofolate | cytoplasm | 2.1.1.13 | 1284826.3.3173.peg | -
5 methyltetrahydropteroyltriglutamate homocysteine S methyltransferase | 5 Methyltetrahydropteroyltri L glutamate + L-homocysteine -> L-methionine + Tetrahydropteroyltri L glutamate | cytoplasm | 2.1.1.14 | 1284826.3.1286_18.peg or 1284826.3.5157_20.peg or 1284826.3.683_18.peg | -
3-Mercaptolactate:NAD+ Oxidoreductase | 3-Mercaptolactate + NAD+ <-> H+ + 3-mercaptopyruvate + NADH | cytoplasm | 1.1.1.27 | HK43_RS22425 or HK43_RS00835 or WP_002904491.1 or HK43_RS00060 | -
3-Mercaptopyruvate Sulfurtransferase | hydrogen cyanide + 3-mercaptopyruvate -> H+ + Pyruvate + thiocyanate | cytoplasm | 2.8.1.2 | WP_002895580.1 or HK43_RS10525 | -
homoserine O-succinyltransferase | L-homoserine + Succinyl-CoA -> CoA + O-Succinyl-L-homoserine | cytoplasm | 2.3.1.46 | 1284826.3.3168.peg | -
RE3009C | Phosphoadenosine phosphosulfate + Reduced thioredoxin -> 2 H+ + adenosine 3,5-bismonophosphate(4-) + Sulfite + Oxidized thioredoxin | cytoplasm | - | (unknown gene and HK43_RS24415) or WP_016197771.1 or WP_016197684.1 | -
Serine acetyltransferase (EC 2.3.1.30) | Acetyl-CoA + L-serine -> O-Acetyl-L-serine + CoA | cytoplasm | 2.3.1.30 | 1284826.3.5033_1.peg | -
L-Serine Ammonia-Lyase Ec:4.3.1.17 | L-serine -> Ammonium + Pyruvate | cytoplasm | 4.3.1.17 | (HK43_RS17935 or HK43_RS13110) and (HK43_RS13110 or HK43_RS17935) | -

Genes: WP_002909005.1, HK43_RS19465, HK43_RS22375, WP_004151492.1, HK43_RS25080, WP_002890202.1, WP_002893884.1, HK43_RS04620, HK43_RS16445, WP_004151628.1, HK43_RS03180, HK43_RS14450, WP_002891871.1, HK43_RS14715, WP_002882943.1, WP_004150915.1, WP_004149836.1, HK43_RS01615, 1284826.3.2230_8.peg, 1284826.3.2285_5.peg, 1284826.3.2293_7.peg, 1284826.3.4176_7.peg, WP_002883310.1, WP_002894357.1, HK43_RS23105, HK43_RS23110, 1284826.3.4278.peg, HK43_RS04580, WP_004144601.1, WP_002895580.1, HK43_RS10525, 1284826.3.3168.peg, HK43_RS22425, HK43_RS00835, WP_002904491.1, HK43_RS00060, HK43_RS06430, 1284826.3.3314.peg, HK43_RS13565, 1284826.3.3173.peg, HK43_RS25370, 1284826.3.1286_18.peg, 1284826.3.5157_20.peg, 1284826.3.683_18.peg, HK43_RS24415, WP_016197771.1, WP_016197684.1, WP_002914351.1, HK43_RS03215, 1284826.3.5033_1.peg, HK43_RS09345, HK43_RS08780, WP_002907764.1, HK43_RS23115, HK43_RS17935, HK43_RS13110